Nitrogen metabolism in an organism that the file does not name
Subsystem of ecModel_batch_improved (Yeast-Species-GEMs, ec_yHMPu5000034710_Kluyveromyces_dobzhanskii_GEM), a genome-scale metabolic model of an organism that the file does not name. It holds 4 reactions and 4 genes.

1. glutamate dehydrogenase (NADP) (r_0471), EC 1.4.1.4
   2-oxoglutarate + ammonium + H+ + NADPH -> H2O + L-glutamate + NADP(+)  (cytoplasm)
   Genes: A0A0A8LAK4_9SACH

2. glutamate dehydrogenase (NAD) (No1) (r_0470No1)
   H2O + L-glutamate + NAD + 1.1574e-05 prot_A0A0A8L3M7 -> 2-oxoglutarate + ammonium + H+ + NADH  (cytoplasm)
   Genes: A0A0A8L3M7_9SACH

3. glutamate synthase (NADH2) (r_0472), EC 1.4.1.14
   2-oxoglutarate + H+ + L-glutamine + NADH -> 2 L-glutamate + NAD  (cytoplasm)
   Genes: A0A0A8L7E4_9SACH

4. glutamine synthetase (No1) (r_0476No1)
   ammonium + ATP + L-glutamate + 3.9124e-05 prot_A0A0A8L8C8 -> ADP + H+ + L-glutamine + phosphate  (cytoplasm)
   Genes: A0A0A8L8C8_9SACH

Genes: A0A0A8LAK4_9SACH, A0A0A8L7E4_9SACH, A0A0A8L3M7_9SACH, A0A0A8L8C8_9SACH